Fatty acid degradation - Oryza sativa japonica (Japanese rice) (RAPDB)
KEGG pathway dosa00071
Organism: Oryza sativa japonica (Japanese rice) (RAPDB) (Eukaryotes > Plants > Monocots > Grass family)
Genes are placed on KEGG's reference pathway by orthology. The organism may not use every step.
Class: Metabolism > Lipid metabolism

## beta-Oxidation (module M00087, complete in this genome)
Step 1: Palmitoyl-CoA => trans-Hexadec-2-enoyl-CoA. Palmitoyl-CoA + FAD <=> trans-Hexadec-2-enoyl-CoA + FADH2 (R01279, EC 1.3.3.6, 1.3.8.7). Catalysed by acyl-CoA oxidase: (RAP-DB) Os01g0159400 (Os01g0159400), (RAP-DB) Os05g0163700 (Os05g0163700), (RAP-DB) Os06g0103500 (Os06g0103500), (RAP-DB) Os06g0346300 (Os06g0346300), (RAP-DB) Os06g0347100 (Os06g0347100), (RAP-DB) Os06g0354500 (Os06g0354500); acyl-CoA dehydrogenase: Os07g0675000.
Step 2: trans-Hexadec-2-enoyl-CoA <=> (S)-3-Hydroxyhexadecanoyl-CoA. (S)-3-Hydroxyhexadecanoyl-CoA <=> trans-Hexadec-2-enoyl-CoA + H2O (R04738, EC 4.2.1.17). Catalysed by enoyl-CoA hydratase: Os03g0310400; enoyl-CoA hydratase/3-hydroxyacyl-CoA dehydrogenase: Os01g0348600, Os02g0274100, Os05g0155000, Os05g0362100.
Step 3: (S)-3-Hydroxyhexadecanoyl-CoA <=> 3-Oxopalmitoyl-CoA. (S)-3-Hydroxyhexadecanoyl-CoA + NAD+ <=> 3-Oxopalmitoyl-CoA + NADH + H+ (R04737, EC 1.1.1.211, 1.1.1.35). Catalysed by enoyl-CoA hydratase/3-hydroxyacyl-CoA dehydrogenase: Os01g0348600, Os02g0274100, Os05g0155000, Os05g0362100.
Step 4: 3-Oxopalmitoyl-CoA <=> Tetradecanoyl-CoA + Acetyl-CoA. Tetradecanoyl-CoA + Acetyl-CoA <=> CoA + 3-Oxopalmitoyl-CoA (R03991, EC 2.3.1.16). Catalysed by acetyl-CoA acyltransferase 1: Os02g0817700, Os10g0457600.
Step 5: Tetradecanoyl-CoA => trans-Tetradec-2-enoyl-CoA. Tetradecanoyl-CoA + FAD <=> trans-Tetradec-2-enoyl-CoA + FADH2 (R03990, EC 1.3.3.6, 1.3.8.7). Catalysed by acyl-CoA oxidase: (RAP-DB) Os01g0159400, (RAP-DB) Os05g0163700, (RAP-DB) Os06g0103500, (RAP-DB) Os06g0346300, (RAP-DB) Os06g0347100, (RAP-DB) Os06g0354500; acyl-CoA dehydrogenase: Os07g0675000.
Step 6: trans-Tetradec-2-enoyl-CoA <=> (S)-3-Hydroxytetradecanoyl-CoA. (S)-3-Hydroxytetradecanoyl-CoA <=> trans-Tetradec-2-enoyl-CoA + H2O (R04740, EC 4.2.1.17). Catalysed by enoyl-CoA hydratase: Os03g0310400; enoyl-CoA hydratase/3-hydroxyacyl-CoA dehydrogenase: Os01g0348600, Os02g0274100, Os05g0155000, Os05g0362100.
Step 7: (S)-3-Hydroxytetradecanoyl-CoA <=> 3-Oxotetradecanoyl-CoA. (S)-3-Hydroxytetradecanoyl-CoA + NAD+ <=> 3-Oxotetradecanoyl-CoA + NADH (R04739, EC 1.1.1.211, 1.1.1.35). Catalysed by enoyl-CoA hydratase/3-hydroxyacyl-CoA dehydrogenase: Os01g0348600, Os02g0274100, Os05g0155000, Os05g0362100.
Step 8: 3-Oxotetradecanoyl-CoA <=> Lauroyl-CoA + Acetyl-CoA. Lauroyl-CoA + Acetyl-CoA <=> CoA + 3-Oxotetradecanoyl-CoA (R03858, EC 2.3.1.16). Catalysed by acetyl-CoA acyltransferase 1: Os02g0817700, Os10g0457600.
Step 9: Lauroyl-CoA => 2-trans-Dodecenoyl-CoA. Lauroyl-CoA + FAD <=> 2-trans-Dodecenoyl-CoA + FADH2 (R03857, EC 1.3.3.6, 1.3.8.7). Catalysed by acyl-CoA oxidase: (RAP-DB) Os01g0159400, (RAP-DB) Os05g0163700, (RAP-DB) Os06g0103500, (RAP-DB) Os06g0346300, (RAP-DB) Os06g0347100, (RAP-DB) Os06g0354500; acyl-CoA dehydrogenase: Os07g0675000.
Step 10: 2-trans-Dodecenoyl-CoA <=> (S)-3-Hydroxydodecanoyl-CoA. (S)-3-Hydroxydodecanoyl-CoA <=> 2-trans-Dodecenoyl-CoA + H2O (R04170, EC 4.2.1.17). Catalysed by enoyl-CoA hydratase: Os03g0310400; enoyl-CoA hydratase/3-hydroxyacyl-CoA dehydrogenase: Os01g0348600, Os02g0274100, Os05g0155000, Os05g0362100.
Step 11: (S)-3-Hydroxydodecanoyl-CoA <=> 3-Oxododecanoyl-CoA. (S)-3-Hydroxydodecanoyl-CoA + NAD+ <=> 3-Oxododecanoyl-CoA + NADH + H+ (R04741, EC 1.1.1.211, 1.1.1.35). Catalysed by enoyl-CoA hydratase/3-hydroxyacyl-CoA dehydrogenase: Os01g0348600, Os02g0274100, Os05g0155000, Os05g0362100.
Step 12: 3-Oxododecanoyl-CoA <=> Decanoyl-CoA + Acetyl-CoA. Decanoyl-CoA + Acetyl-CoA <=> CoA + 3-Oxododecanoyl-CoA (R04742, EC 2.3.1.16). Catalysed by acetyl-CoA acyltransferase 1: Os02g0817700, Os10g0457600.
Step 13: Decanoyl-CoA => trans-Dec-2-enoyl-CoA. Decanoyl-CoA + FAD <=> trans-Dec-2-enoyl-CoA + FADH2 (R04754, EC 1.3.3.6, 1.3.8.7). Catalysed by acyl-CoA oxidase: (RAP-DB) Os01g0159400, (RAP-DB) Os05g0163700, (RAP-DB) Os06g0103500, (RAP-DB) Os06g0346300, (RAP-DB) Os06g0347100, (RAP-DB) Os06g0354500; acyl-CoA dehydrogenase: Os07g0675000.
Step 14: trans-Dec-2-enoyl-CoA <=> (S)-Hydroxydecanoyl-CoA. (S)-Hydroxydecanoyl-CoA <=> trans-Dec-2-enoyl-CoA + H2O (R04744, EC 4.2.1.17). Catalysed by enoyl-CoA hydratase: Os03g0310400; enoyl-CoA hydratase/3-hydroxyacyl-CoA dehydrogenase: Os01g0348600, Os02g0274100, Os05g0155000, Os05g0362100.
Step 15: (S)-Hydroxydecanoyl-CoA <=> 3-Oxodecanoyl-CoA. (S)-Hydroxydecanoyl-CoA + NAD+ <=> 3-Oxodecanoyl-CoA + NADH + H+ (R04743, EC 1.1.1.211, 1.1.1.35). Catalysed by enoyl-CoA hydratase/3-hydroxyacyl-CoA dehydrogenase: Os01g0348600, Os02g0274100, Os05g0155000, Os05g0362100.
Step 16: 3-Oxodecanoyl-CoA <=> Octanoyl-CoA + Acetyl-CoA. Octanoyl-CoA + Acetyl-CoA <=> CoA + 3-Oxodecanoyl-CoA (R03778, EC 2.3.1.16). Catalysed by acetyl-CoA acyltransferase 1: Os02g0817700, Os10g0457600.
Step 17: Octanoyl-CoA => trans-Oct-2-enoyl-CoA. Octanoyl-CoA + FAD <=> trans-Oct-2-enoyl-CoA + FADH2 (R03777, EC 1.3.3.6, 1.3.8.7). Catalysed by acyl-CoA oxidase: (RAP-DB) Os01g0159400, (RAP-DB) Os05g0163700, (RAP-DB) Os06g0103500, (RAP-DB) Os06g0346300, (RAP-DB) Os06g0347100, (RAP-DB) Os06g0354500; acyl-CoA dehydrogenase: Os07g0675000.
Step 18: trans-Oct-2-enoyl-CoA <=> (S)-3-Hydroxyoctanoyl-CoA. (S)-3-Hydroxyoctanoyl-CoA <=> trans-Oct-2-enoyl-CoA + H2O (R04746, EC 4.2.1.17). Catalysed by enoyl-CoA hydratase: Os03g0310400; enoyl-CoA hydratase/3-hydroxyacyl-CoA dehydrogenase: Os01g0348600, Os02g0274100, Os05g0155000, Os05g0362100.
Step 19: (S)-3-Hydroxyoctanoyl-CoA <=> 3-Oxooctanoyl-CoA. (S)-3-Hydroxyoctanoyl-CoA + NAD+ <=> 3-Oxooctanoyl-CoA + NADH + H+ (R04745, EC 1.1.1.211, 1.1.1.35). Catalysed by enoyl-CoA hydratase/3-hydroxyacyl-CoA dehydrogenase: Os01g0348600, Os02g0274100, Os05g0155000, Os05g0362100.
Step 20: 3-Oxooctanoyl-CoA <=> Hexanoyl-CoA + Acetyl-CoA. Hexanoyl-CoA + Acetyl-CoA <=> CoA + 3-Oxooctanoyl-CoA (R04747, EC 2.3.1.16). Catalysed by acetyl-CoA acyltransferase 1: Os02g0817700, Os10g0457600.
Step 21: Hexanoyl-CoA => trans-Hex-2-enoyl-CoA. Hexanoyl-CoA + FAD <=> trans-Hex-2-enoyl-CoA + FADH2 (R04751, EC 1.3.3.6, 1.3.8.7). Catalysed by acyl-CoA oxidase: (RAP-DB) Os01g0159400, (RAP-DB) Os05g0163700, (RAP-DB) Os06g0103500, (RAP-DB) Os06g0346300, (RAP-DB) Os06g0347100, (RAP-DB) Os06g0354500; acyl-CoA dehydrogenase: Os07g0675000.
Step 22: trans-Hex-2-enoyl-CoA <=> (S)-Hydroxyhexanoyl-CoA. (S)-Hydroxyhexanoyl-CoA <=> trans-Hex-2-enoyl-CoA + H2O (R04749, EC 4.2.1.17). Catalysed by enoyl-CoA hydratase: Os03g0310400; enoyl-CoA hydratase/3-hydroxyacyl-CoA dehydrogenase: Os01g0348600, Os02g0274100, Os05g0155000, Os05g0362100.
Step 23: (S)-Hydroxyhexanoyl-CoA <=> 3-Oxohexanoyl-CoA. (S)-Hydroxyhexanoyl-CoA + NAD+ <=> 3-Oxohexanoyl-CoA + NADH + H+ (R04748, EC 1.1.1.211, 1.1.1.35). Catalysed by enoyl-CoA hydratase/3-hydroxyacyl-CoA dehydrogenase: Os01g0348600, Os02g0274100, Os05g0155000, Os05g0362100.
Step 24: 3-Oxohexanoyl-CoA <=> Butanoyl-CoA + Acetyl-CoA. Acetyl-CoA + Butanoyl-CoA <=> CoA + 3-Oxohexanoyl-CoA (R01177, EC 2.3.1.16, 2.3.1.9). Catalysed by acetyl-CoA C-acetyltransferase: Os01g0110400, Os09g0252100; acetyl-CoA acyltransferase 1: Os02g0817700, Os10g0457600.
Step 25: Butanoyl-CoA => Crotonoyl-CoA. Butanoyl-CoA + FAD <=> FADH2 + Crotonoyl-CoA (R01175, EC 1.3.3.6, 1.3.8.7). Catalysed by acyl-CoA oxidase: (RAP-DB) Os01g0159400, (RAP-DB) Os05g0163700, (RAP-DB) Os06g0103500, (RAP-DB) Os06g0346300, (RAP-DB) Os06g0347100, (RAP-DB) Os06g0354500; acyl-CoA dehydrogenase: Os07g0675000.
Step 26: Crotonoyl-CoA <=> (S)-3-Hydroxybutanoyl-CoA. (S)-3-Hydroxybutanoyl-CoA <=> Crotonoyl-CoA + H2O (R03026, EC 4.2.1.17). Catalysed by enoyl-CoA hydratase: Os03g0310400; enoyl-CoA hydratase/3-hydroxyacyl-CoA dehydrogenase: Os01g0348600, Os02g0274100, Os05g0155000, Os05g0362100.
Step 27: (S)-3-Hydroxybutanoyl-CoA <=> Acetoacetyl-CoA. (S)-3-Hydroxybutanoyl-CoA + NAD+ <=> Acetoacetyl-CoA + NADH + H+ (R01975, EC 1.1.1.35). Catalysed by enoyl-CoA hydratase/3-hydroxyacyl-CoA dehydrogenase: Os01g0348600, Os02g0274100, Os05g0155000, Os05g0362100.
Step 28: Acetoacetyl-CoA <=> Acetyl-CoA. 2 Acetyl-CoA <=> CoA + Acetoacetyl-CoA (R00238, EC 2.3.1.16, 2.3.1.9). Catalysed by acetyl-CoA C-acetyltransferase: Os01g0110400, Os09g0252100; acetyl-CoA acyltransferase 1: Os02g0817700, Os10g0457600.

## Further reactions
- Hexadecanoic acid <=> Palmitoyl-CoA. ATP + Hexadecanoic acid + CoA <=> AMP + Palmitoyl-CoA + Diphosphate (R01280, EC 6.2.1.3). Catalysed by long-chain-fatty-acid---CoA ligase: Os01g0655800, Os01g0681200, Os03g0845500, Os05g0132100, Os05g0317200, Os06g0158000, Os11g0147000, Os11g0169800, Os11g0558300, Os12g0143900, Os12g0168700.
- cis,cis-3,6-Dodecadienoyl-CoA <=> trans,cis-Lauro-2,6-dienoyl-CoA (R04756, EC 5.3.3.8). Catalysed by Delta3-Delta2-enoyl-CoA isomerase: Os01g0205600, Os05g0529200, Os11g0269900, Os11g0270000.
- Primary alcohol <=> Aldehyde. Primary alcohol + NAD+ <=> Aldehyde + NADH + H+ (R00623, EC 1.1.1.1). Catalysed by alcohol dehydrogenase: (RAP-DB) Os02g0637700 (Os02g0637700), (RAP-DB) Os10g0159800 (Os10g0159800), (RAP-DB) Os11g0210600 (Os11g0210600); S-(hydroxymethyl)glutathione dehydrogenase / alcohol dehydrogenase: (RAP-DB) Os02g0815500 (Os02g0815500), (RAP-DB) Os03g0189400 (Os03g0189400), (RAP-DB) Os03g0189600 (Os03g0189600), (RAP-DB) Os07g0621800 (Os07g0621800); alcohol dehydrogenase class-P: (RAP-DB) Os02g0637700 (Os02g0637700), (RAP-DB) Os10g0159800 (Os10g0159800), (RAP-DB) Os11g0210300 (Os11g0210300), (RAP-DB) Os11g0210500 (Os11g0210500), (RAP-DB) Os11g0210600 (Os11g0210600).
- Aldehyde <=> Fatty acid. Aldehyde + NAD+ + H2O <=> Fatty acid + NADH + H+ (R00631, EC 1.2.1.3). Catalysed by aldehyde dehydrogenase (NAD+): Os02g0646500, Os02g0647900, Os02g0730000, Os04g0540600, Os06g0270900, Os07g0688800, Os11g0186200; aldehyde dehydrogenase family 7 member A1: Os09g0440300.
- Fatty acid => omega-Hydroxy fatty acid. Fatty acid + Oxygen + [Reduced NADPH---hemoprotein reductase] <=> omega-Hydroxy fatty acid + [Oxidized NADPH---hemoprotein reductase] + H2O (R01348, EC 1.14.14.80). Catalysed by long-chain fatty acid omega-monooxygenase: Os01g0854800.

## Modules complete in this genome
- beta-Oxidation, acyl-CoA synthesis (M00086)
- beta-Oxidation (M00087)
